A KEGG organism pathway
Organism: Streptomyces yangpuensis (Prokaryotes > Bacteria > Actinomycetota > Streptomyces) (part 9 of 9)
The steps and any description are KEGG's general ones. This genome's genes are matched to them by orthology.

Further reactions:
- Deoxycytidine <=> dCMP. dCMP + H2O <=> Deoxycytidine + Orthophosphate (R01664, EC 3.1.3.5). Catalysed by 5'-nucleotidase: NRK68_15765, NRK68_30705; 5'-nucleotidase: NRK68_12655.
- Pyridoxal <=> Pyridoxine. Pyridoxine + NADP+ <=> Pyridoxal + NADPH + H+ (R01708, EC 1.1.1.65). Catalysed by pyridoxine 4-dehydrogenase: NRK68_30910.
- Pyridoxal <=> Pyridoxamine. Pyridoxamine + H2O + Oxygen <=> Pyridoxal + Ammonia + Hydrogen peroxide (R01710, EC 1.4.3.5). Catalysed by pyridoxamine 5'-phosphate oxidase: NRK68_14700, pdxH.
- Pyridoxal <=> Pyridoxine. Pyridoxine + Oxygen <=> Pyridoxal + Hydrogen peroxide (R01711, EC 1.4.3.5). Catalysed by pyridoxamine 5'-phosphate oxidase: NRK68_14700, pdxH.
- (R)-S-Lactoylglutathione <=> (R)-Lactate. (R)-S-Lactoylglutathione + H2O <=> Glutathione + (R)-Lactate (R01736, EC 3.1.2.6). Catalysed by hydroxyacylglutathione hydrolase: NRK68_06665.
- D-Glucosamine <=> D-Glucosaminide. D-Glucosamine + D-Glucosaminide <=> D-Glucosaminide + H2O (R01966, EC 3.2.1.165). Catalysed by exo-1,4-beta-D-glucosaminidase: NRK68_01270.
- O-Acetyl-L-homoserine <=> L-Homocysteine. O-Acetyl-L-homoserine + Thiosulfate + Thioredoxin + H+ <=> L-Homocysteine + Sulfite + Thioredoxin disulfide + Acetate (R02026). Catalysed by cystathionine gamma-synthase: NRK68_21255.
- Imidazole-4-acetaldehyde <=> Imidazole-4-acetate. Imidazole-4-acetaldehyde + NAD+ + H2O <=> Imidazole-4-acetate + NADH + H+ (R04065, EC 1.2.1.3). Catalysed by aldehyde dehydrogenase (NAD+): NRK68_04385, NRK68_06315, NRK68_07605, NRK68_10650, NRK68_18635, NRK68_21080.
- Mannitol <=> D-Mannitol 1-phosphate. D-Mannitol 1-phosphate + H2O <=> Mannitol + Orthophosphate (R02167, EC 3.1.3.22). Catalysed by mannitol-1-/sugar-/sorbitol-6-phosphatase: NRK68_10730.
- Nicotinamide-beta-riboside <=> Nicotinamide. Nicotinamide-beta-riboside + Orthophosphate <=> Nicotinamide + alpha-D-Ribose 1-phosphate (R02294, EC 2.4.2.1). Catalysed by purine-nucleoside phosphorylase: NRK68_21125.
- Nicotinamide-beta-riboside <=> Nicotinamide D-ribonucleotide. Nicotinamide D-ribonucleotide + H2O <=> Nicotinamide-beta-riboside + Orthophosphate (R02323, EC 3.1.3.5). Catalysed by 5'-nucleotidase: NRK68_15765, NRK68_30705; 5'-nucleotidase: NRK68_12655.
- Nicotinamide D-ribonucleotide <=> NAD+. NAD+ + H2O <=> AMP + Nicotinamide D-ribonucleotide (R00103, EC 3.6.1.22). Catalysed by NAD+ diphosphatase: nudC.
- Nicotinamide D-ribonucleotide <=> NAD+. ATP + Nicotinamide D-ribonucleotide <=> Diphosphate + NAD+ (R00137, EC 2.7.7.1, 2.7.7.18). Catalysed by nicotinate-nucleotide adenylyltransferase: nadD; HTH-type transcriptional regulator, transcriptional repressor of NAD biosynthesis genes: NRK68_07885.
- Nicotinamide D-ribonucleotide <=> Nicotinate D-ribonucleotide. Nicotinamide D-ribonucleotide + H2O <=> Nicotinate D-ribonucleotide + Ammonia (R02322, EC 3.5.1.42). Catalysed by nicotinamide-nucleotide amidase: NRK68_25310.
- Nicotinamide-beta-riboside <=> Nicotinamide D-ribonucleotide. ATP + Nicotinamide-beta-riboside <=> ADP + Nicotinamide D-ribonucleotide (R02324, EC 2.7.1.22). Catalysed by HTH-type transcriptional regulator, transcriptional repressor of NAD biosynthesis genes: NRK68_07885.
- Deoxycytidine <=> Deoxyuridine. Deoxycytidine + H2O <=> Deoxyuridine + Ammonia (R02485, EC 3.5.4.5). Catalysed by cytidine deaminase: NRK68_20980.
- Deoxyuridine <=> dUMP. ATP + Deoxyuridine <=> ADP + dUMP (R02099, EC 2.7.1.21). Catalysed by thymidine kinase: NRK68_25765.
- Deoxyuridine <=> dUMP. dUMP + H2O <=> Deoxyuridine + Orthophosphate (R02102, EC 3.1.3.5). Catalysed by 5'-nucleotidase: NRK68_15765, NRK68_30705; 5'-nucleotidase: NRK68_12655.
- Deoxyuridine <=> Uracil. Deoxyuridine + Orthophosphate <=> Uracil + 2-Deoxy-D-ribose 1-phosphate (R02484, EC 2.4.2.4, 2.4.2.1). Catalysed by thymidine phosphorylase: NRK68_20985; purine-nucleoside phosphorylase: NRK68_21125.
- beta-D-Fructose 6-phosphate <=> alpha-D-Glucose 6-phosphate. alpha-D-Glucose 6-phosphate <=> beta-D-Fructose 6-phosphate (R02740, EC 5.3.1.9). Catalysed by glucose-6-phosphate isomerase: pgi.
- 2-Deoxy-D-ribose 5-phosphate <=> D-Glyceraldehyde 3-phosphate. 2-Deoxy-D-ribose 5-phosphate <=> D-Glyceraldehyde 3-phosphate + Acetaldehyde (R01066, EC 4.1.2.4). Catalysed by deoxyribose-phosphate aldolase: deoC (NRK68_21075).
- 2-Deoxy-D-ribose 5-phosphate <=> Deoxyribose. 2-Deoxy-D-ribose 5-phosphate + ADP <=> Deoxyribose + ATP (R02750, EC 2.7.1.15). Catalysed by ribokinase: rbsK.
- 3-Oxoacyl-[acyl-carrier protein] <=> (3R)-3-Hydroxyacyl-[acyl-carrier protein]. (3R)-3-Hydroxyacyl-[acyl-carrier protein] + NADP+ <=> 3-Oxoacyl-[acyl-carrier protein] + NADPH + H+ (R02767, EC 1.1.1.100). Catalysed by 3-oxoacyl-[acyl-carrier protein] reductase: fabG, NRK68_08275, NRK68_11880, NRK68_25325, NRK68_27790.
- UDP-N-acetylmuramoyl-L-alanine <=> UDP-N-acetylmuramoyl-L-alanyl-D-glutamate. ATP + UDP-N-acetylmuramoyl-L-alanine + D-Glutamate <=> ADP + Orthophosphate + UDP-N-acetylmuramoyl-L-alanyl-D-glutamate (R02783, EC 6.3.2.9). Catalysed by UDP-N-acetylmuramoylalanine--D-glutamate ligase: murD (NRK68_09460).
- UDP-N-acetylmuramoyl-L-alanyl-gamma-D-glutamyl-L-lysine <=> UDPMurNAc(oyl-L-Ala-D-gamma-Glu-L-Lys-D-Ala-D-Ala). ATP + UDP-N-acetylmuramoyl-L-alanyl-gamma-D-glutamyl-L-lysine + D-Alanyl-D-alanine <=> ADP + Orthophosphate + UDPMurNAc(oyl-L-Ala-D-gamma-Glu-L-Lys-D-Ala-D-Ala) (R04573, EC 6.3.2.10). Catalysed by UDP-N-acetylmuramoyl-tripeptide--D-alanyl-D-alanine ligase: murF.
- UDPMurNAc(oyl-L-Ala-D-gamma-Glu-L-Lys-D-Ala-D-Ala) <=> MurAc(oyl-L-Ala-D-gamma-Glu-L-Lys-D-Ala-D-Ala)-diphospho-undecaprenol. UDPMurNAc(oyl-L-Ala-D-gamma-Glu-L-Lys-D-Ala-D-Ala) + di-trans,poly-cis-Undecaprenyl phosphate <=> UMP + MurAc(oyl-L-Ala-D-gamma-Glu-L-Lys-D-Ala-D-Ala)-diphospho-undecaprenol (R05629, EC 2.7.8.13). Catalysed by phospho-N-acetylmuramoyl-pentapeptide-transferase: mraY.
- MurAc(oyl-L-Ala-D-gamma-Glu-L-Lys-D-Ala-D-Ala)-diphospho-undecaprenol <=> Undecaprenyl-diphospho-N-acetylmuramoyl-(N-acetylglucosamine)-L-alanyl-gamma-D-glutamyl-L-lysyl-D-alanyl-D-alanine. MurAc(oyl-L-Ala-D-gamma-Glu-L-Lys-D-Ala-D-Ala)-diphospho-undecaprenol + UDP-N-acetyl-alpha-D-glucosamine <=> Undecaprenyl-diphospho-N-acetylmuramoyl-(N-acetylglucosamine)-L-alanyl-gamma-D-glutamyl-L-lysyl-D-alanyl-D-alanine + UDP (R05662, EC 2.4.1.227). Catalysed by UDP-N-acetylglucosamine--N-acetylmuramyl-(pentapeptide) pyrophosphoryl-undecaprenol N-acetylglucosamine transferase: murG.
- Undecaprenyl-diphospho-N-acetylmuramoyl-(N-acetylglucosamine)-L-alanyl-gamma-D-glutamyl-L-lysyl-D-alanyl-D-alanine <=> Undecaprenyl-diphospho-N-acetylmuramoyl-(N-acetylglucosamine)-L-alanyl-D-isoglutaminyl-L-lysyl-D-alanyl-D-alanine. ATP + Undecaprenyl-diphospho-N-acetylmuramoyl-(N-acetylglucosamine)-L-alanyl-gamma-D-glutamyl-L-lysyl-D-alanyl-D-alanine + Ammonia <=> ADP + Orthophosphate + Undecaprenyl-diphospho-N-acetylmuramoyl-(N-acetylglucosamine)-L-alanyl-D-isoglutaminyl-L-lysyl-D-alanyl-D-alanine (R05030, EC 6.3.5.13). Catalysed by lipid II isoglutaminyl synthase (glutamine-hydrolysing): NRK68_05325; lipid II isoglutaminyl synthase (glutamine-hydrolysing): NRK68_05320.
- XTP <=> Xanthosine 5'-phosphate. XTP + H2O <=> Xanthosine 5'-phosphate + Diphosphate (R02720, EC 3.6.1.66). Catalysed by XTP/dITP diphosphohydrolase: rdgB.
- Pantetheine <=> Pantetheine 4'-phosphate. ATP + Pantetheine <=> ADP + Pantetheine 4'-phosphate (R02971, EC 2.7.1.33). Catalysed by type I pantothenate kinase: coaA; type III pantothenate kinase: NRK68_18855.
- UDP-N-acetylmuramoyl-L-alanine <=> UDP-N-acetylmuramate. ATP + UDP-N-acetylmuramate + L-Alanine <=> ADP + Orthophosphate + UDP-N-acetylmuramoyl-L-alanine (R03193, EC 6.3.2.8). Catalysed by UDP-N-acetylmuramate--alanine ligase: murC (NRK68_26820).
- O-Acetyl-L-homoserine <=> L-Cystathionine. O-Acetyl-L-homoserine + L-Cysteine <=> L-Cystathionine + Acetate (R03217, EC 2.5.1.48). Catalysed by cystathionine gamma-synthase: NRK68_21255.
- 4-Trimethylammoniobutanal <=> 4-Trimethylammoniobutanoate. 4-Trimethylammoniobutanal + NAD+ + H2O <=> 4-Trimethylammoniobutanoate + NADH + H+ (R03283, EC 1.2.1.3). Catalysed by aldehyde dehydrogenase (NAD+): NRK68_04385, NRK68_06315, NRK68_07605, NRK68_10650, NRK68_18635, NRK68_21080.
- 2',3'-Cyclic AMP <=> 3'-AMP. 2',3'-Cyclic AMP + H2O <=> 3'-AMP (R03537, EC 3.1.4.16). Catalysed by 2',3'-cyclic-nucleotide 2'-phosphodiesterase / 3'-nucleotidase: NRK68_08950.
- 3'-AMP <=> Adenosine. 3'-AMP + H2O <=> Adenosine + Orthophosphate (R01562, EC 3.1.3.6). Catalysed by 2',3'-cyclic-nucleotide 2'-phosphodiesterase / 3'-nucleotidase: NRK68_08950.
- 2',3'-Cyclic UMP <=> 3'-UMP. 2',3'-Cyclic UMP + H2O <=> 3'-UMP (R03538, EC 3.1.4.16). Catalysed by 2',3'-cyclic-nucleotide 2'-phosphodiesterase / 3'-nucleotidase: NRK68_08950.
- 3'-UMP <=> Uridine. 3'-UMP + H2O <=> Uridine + Orthophosphate (R01877, EC 3.1.3.6). Catalysed by 2',3'-cyclic-nucleotide 2'-phosphodiesterase / 3'-nucleotidase: NRK68_08950.
- Carbamate <=> Carbamoyl phosphate. ATP + Carbamate <=> ADP + Carbamoyl phosphate (R01395, EC 6.3.5.5). Catalysed by carbamoyl-phosphate synthase large subunit: carB; carbamoyl-phosphate synthase small subunit: carA.
- D-Allose 6-phosphate <=> D-Allulose 6-phosphate (R09030, EC 5.3.1.6). Catalysed by ribose 5-phosphate isomerase B: NRK68_02070, NRK68_11860.
- L-Selenocysteine <=> L-Alanine + Hydrogen selenide. L-Selenocysteine + Reduced acceptor <=> Hydrogen selenide + L-Alanine + Acceptor (R03599, EC 4.4.1.16). Catalysed by cysteine desulfurase / selenocysteine lyase: NRK68_08520.
- 5,6-Dihydroxyindole <=> Indole-5,6-quinone. 2 5,6-Dihydroxyindole + Oxygen <=> 2 Indole-5,6-quinone + 2 H2O (R04884, EC 1.14.18.1). Catalysed by tyrosinase: NRK68_31935, NRK68_31995.
- Phylloquinone <=> Phylloquinol. Phylloquinone + NADH + H+ <=> Phylloquinol + NAD+ (R03816, EC 1.6.5.2). Catalysed by NAD(P)H dehydrogenase (quinone): NRK68_24525; NAD(P)H dehydrogenase (quinone): NRK68_19850.
- Glutaminyl-tRNA <=> L-Glutamyl-tRNA(Gln). Glutaminyl-tRNA + L-Glutamate + Orthophosphate + ADP <=> L-Glutamyl-tRNA(Gln) + L-Glutamine + ATP + H2O (R03905, EC 6.3.5.7). Catalysed by aspartyl-tRNA(Asn)/glutamyl-tRNA(Gln) amidotransferase subunit A: gatA (NRK68_24085), NRK68_30925; aspartyl-tRNA(Asn)/glutamyl-tRNA(Gln) amidotransferase subunit B: gatB (NRK68_24095); aspartyl-tRNA(Asn)/glutamyl-tRNA(Gln) amidotransferase subunit C: gatC (NRK68_24080).
- 2',3'-Cyclic CMP <=> 3'-CMP. 2',3'-Cyclic CMP + H2O <=> 3'-CMP (R03929, EC 3.1.4.16). Catalysed by 2',3'-cyclic-nucleotide 2'-phosphodiesterase / 3'-nucleotidase: NRK68_08950.
- 3'-CMP <=> Cytidine. 3'-CMP + H2O <=> Cytidine + Orthophosphate (R02370, EC 3.1.3.6). Catalysed by 2',3'-cyclic-nucleotide 2'-phosphodiesterase / 3'-nucleotidase: NRK68_08950.
- 3-Hydroxyisovaleryl-CoA <=> 3-Methylcrotonyl-CoA. 3-Hydroxyisovaleryl-CoA <=> 3-Methylcrotonyl-CoA + H2O (R04137, EC 4.2.1.17). Catalysed by enoyl-CoA hydratase: NRK68_23905; 3-hydroxyacyl-CoA dehydrogenase / enoyl-CoA hydratase / 3-hydroxybutyryl-CoA epimerase: NRK68_28555.
- Globoside <=> alpha-D-Galactosyl-(1->4)-beta-D-galactosyl-(1->4)-beta-D-glucosyl-(1<->1)-ceramide. alpha-D-Galactosyl-(1->4)-beta-D-galactosyl-(1->4)-beta-D-glucosyl-(1<->1)-ceramide + N-Acetyl-D-galactosamine <=> Globoside + H2O (R04184, EC 3.2.1.52). Catalysed by hexosaminidase: NRK68_12375, NRK68_13050, NRK68_31780.
- alpha-D-Galactosyl-(1->4)-beta-D-galactosyl-(1->4)-beta-D-glucosyl-(1<->1)-ceramide <=> Lactosylceramide. alpha-D-Galactosyl-(1->4)-beta-D-galactosyl-(1->4)-beta-D-glucosyl-(1<->1)-ceramide + H2O <=> D-Galactose + Lactosylceramide (R03618, EC 3.2.1.22). Catalysed by alpha-galactosidase: NRK68_29355.
- (2S,3S)-3-Hydroxy-2-methylbutanoyl-CoA <=> 2-Methylacetoacetyl-CoA. (2S,3S)-3-Hydroxy-2-methylbutanoyl-CoA + NAD+ <=> 2-Methylacetoacetyl-CoA + NADH + H+ (R04203, EC 1.1.1.35). Catalysed by 3-hydroxyacyl-CoA dehydrogenase / enoyl-CoA hydratase / 3-hydroxybutyryl-CoA epimerase: NRK68_28555.
- (2S,3S)-3-Hydroxy-2-methylbutanoyl-CoA <=> 2-Methylbut-2-enoyl-CoA. (2S,3S)-3-Hydroxy-2-methylbutanoyl-CoA <=> 2-Methylbut-2-enoyl-CoA + H2O (R04204, EC 4.2.1.17). Catalysed by enoyl-CoA hydratase: NRK68_23905; 3-hydroxyacyl-CoA dehydrogenase / enoyl-CoA hydratase / 3-hydroxybutyryl-CoA epimerase: NRK68_28555.
- 2-Methylbut-2-enoyl-CoA <=> (S)-2-Methylbutanoyl-CoA. (S)-2-Methylbutanoyl-CoA + Acceptor <=> 2-Methylbut-2-enoyl-CoA + Reduced acceptor (R03172, EC 1.3.8.5, 1.3.8.7). Catalysed by acyl-CoA dehydrogenase: NRK68_07530, NRK68_29520, NRK68_31415, NRK68_31420, NRK68_33170; short-chain 2-methylacyl-CoA dehydrogenase: NRK68_12340.
- O-1-Alk-1-enyl-2-acyl-sn-glycero-3-phosphoethanolamine <=> 1-Alkenyl-2-acylglycerol. O-1-Alk-1-enyl-2-acyl-sn-glycero-3-phosphoethanolamine + H2O <=> 1-Alkenyl-2-acylglycerol + Ethanolamine phosphate (R07381, EC 3.1.4.3). Catalysed by phospholipase C: NRK68_24240, NRK68_26880.
- N-Acetyl-D-galactosaminyl-(N-acetylneuraminyl)-D-galactosyl-D-glucosylceramide <=> GM3. N-Acetyl-D-galactosaminyl-(N-acetylneuraminyl)-D-galactosyl-D-glucosylceramide + H2O <=> GM3 + N-Acetyl-D-galactosamine (R04586, EC 3.2.1.52). Catalysed by hexosaminidase: NRK68_12375, NRK68_13050, NRK68_31780.
- Phenylpropanoate <=> cis-3-(Carboxy-ethyl)-3,5-cyclo-hexadiene-1,2-diol. Phenylpropanoate + Oxygen + NADH + H+ <=> cis-3-(Carboxy-ethyl)-3,5-cyclo-hexadiene-1,2-diol + NAD+ (R06782, EC 1.14.12.19). Catalysed by 3-phenylpropionate/trans-cinnamate dioxygenase ferredoxin reductase component: NRK68_09575, NRK68_11225; 3-phenylpropionate/trans-cinnamate dioxygenase ferredoxin component: NRK68_08530.
- 5-Hydroxyindoleacetaldehyde <=> 5-Hydroxyindoleacetate. 5-Hydroxyindoleacetaldehyde + NAD+ + H2O <=> 5-Hydroxyindoleacetate + H+ + NADH (R04903, EC 1.2.1.3). Catalysed by aldehyde dehydrogenase (NAD+): NRK68_04385, NRK68_06315, NRK68_07605, NRK68_10650, NRK68_18635, NRK68_21080.
- Se-Methyl-L-selenocysteine <=> Methaneselenol. Se-Methyl-L-selenocysteine + H2O <=> Pyruvate + Ammonia + Methaneselenol (R09366, EC 4.4.1.1). Catalysed by cystathionine gamma-lyase: NRK68_16855.
- L-Selenocysteine <=> L-Selenocystathionine. O-Phosphorylhomoserine + L-Selenocysteine <=> L-Selenocystathionine + Orthophosphate (R04944, EC 2.5.1.48). Catalysed by cystathionine gamma-synthase: NRK68_21255.
- Selenohomocysteine <=> L-Selenomethionine. Selenohomocysteine + 5-Methyltetrahydropteroyltri-L-glutamate <=> L-Selenomethionine + Tetrahydropteroyltri-L-glutamate (R09365, EC 2.1.1.13). Catalysed by 5-methyltetrahydrofolate--homocysteine methyltransferase: metH.
- L-Selenomethionine <=> Methaneselenol. L-Selenomethionine + H2O <=> Methaneselenol + Ammonia + 2-Oxobutanoate (R04770, EC 4.4.1.1). Catalysed by cystathionine gamma-lyase: NRK68_16855.
- L-Selenomethionine <=> Selenomethionyl-tRNA(Met). ATP + L-Selenomethionine + tRNA(Met) <=> AMP + Diphosphate + Selenomethionyl-tRNA(Met) (R04773, EC 6.1.1.10). Catalysed by methionyl-tRNA synthetase: metG (NRK68_28370).
- L-Selenocysteine <=> L-Selenocystathionine. O-Succinyl-L-homoserine + L-Selenocysteine <=> L-Selenocystathionine + Succinate (R04946, EC 2.5.1.48). Catalysed by cystathionine gamma-synthase: NRK68_21255.
- GA2 <=> Lactosylceramide. GA2 + H2O <=> Lactosylceramide + N-Acetyl-D-galactosamine (R03492, EC 3.2.1.52). Catalysed by hexosaminidase: NRK68_12375, NRK68_13050, NRK68_31780.
- 2',3'-Cyclic GMP <=> Guanosine 3'-phosphate. 2',3'-Cyclic GMP + H2O <=> Guanosine 3'-phosphate (R05135, EC 3.1.4.16). Catalysed by 2',3'-cyclic-nucleotide 2'-phosphodiesterase / 3'-nucleotidase: NRK68_08950.
- Guanosine 3'-phosphate <=> Guanosine. Guanosine 3'-phosphate + H2O <=> Guanosine + Orthophosphate (R02148, EC 3.1.3.6). Catalysed by 2',3'-cyclic-nucleotide 2'-phosphodiesterase / 3'-nucleotidase: NRK68_08950.
- trans-3-Chloroacrylic acid <=> trans-3-Chloroallyl aldehyde. trans-3-Chloroallyl aldehyde + H2O <=> trans-3-Chloroacrylic acid + 2 H+ (R05237, EC 1.2.1.3). Catalysed by aldehyde dehydrogenase (NAD+): NRK68_04385, NRK68_06315, NRK68_07605, NRK68_10650, NRK68_18635, NRK68_21080.
- trans-3-Chloroallyl aldehyde <=> trans-3-Chloro-2-propene-1-ol. trans-3-Chloro-2-propene-1-ol + NAD+ <=> trans-3-Chloroallyl aldehyde + NADH + H+ (R05233, EC 1.1.1.1). Catalysed by S-(hydroxymethyl)glutathione dehydrogenase / alcohol dehydrogenase: NRK68_07600, NRK68_10520.
- trans-3-Chloro-2-propene-1-ol <=> trans-1,3-Dichloropropene. trans-1,3-Dichloropropene + H2O <=> trans-3-Chloro-2-propene-1-ol + Hydrochloric acid (R05367, EC 3.8.1.5). Catalysed by haloalkane dehalogenase: NRK68_26610.
- cis-3-Chloroacrylic acid <=> cis-3-Chloroallyl aldehyde. cis-3-Chloroallyl aldehyde + H2O <=> cis-3-Chloroacrylic acid + 2 H+ (R05238, EC 1.2.1.3). Catalysed by aldehyde dehydrogenase (NAD+): NRK68_04385, NRK68_06315, NRK68_07605, NRK68_10650, NRK68_18635, NRK68_21080.
- cis-3-Chloroallyl aldehyde <=> cis-3-Chloro-2-propene-1-ol. cis-3-Chloro-2-propene-1-ol + NAD+ <=> cis-3-Chloroallyl aldehyde + NADH + H+ (R05234, EC 1.1.1.1). Catalysed by S-(hydroxymethyl)glutathione dehydrogenase / alcohol dehydrogenase: NRK68_07600, NRK68_10520.
- cis-3-Chloro-2-propene-1-ol <=> cis-1,3-Dichloropropene. cis-1,3-Dichloropropene + H2O <=> cis-3-Chloro-2-propene-1-ol + Hydrochloric acid (R05368, EC 3.8.1.5). Catalysed by haloalkane dehalogenase: NRK68_26610.
- Chloroacetic acid <=> Chloroacetaldehyde. Chloroacetaldehyde + NAD+ + H2O <=> Chloroacetic acid + NADH + H+ (R05286, EC 1.2.1.3). Catalysed by aldehyde dehydrogenase (NAD+): NRK68_04385, NRK68_06315, NRK68_07605, NRK68_10650, NRK68_18635, NRK68_21080.
- 2-Chloroethanol <=> 1,2-Dichloroethane. 1,2-Dichloroethane + H2O <=> 2-Chloroethanol + Hydrochloric acid (R05284, EC 3.8.1.5). Catalysed by haloalkane dehalogenase: NRK68_26610.
- Adipate semialdehyde <=> Adipate. Adipate semialdehyde + NADP+ + H2O <=> Adipate + NADPH + H+ (R05099, EC 1.2.1.4). Catalysed by NADP-dependent aldehyde dehydrogenase: NRK68_08440.
- Cobalt-precorrin 3 <=> Cobalt-precorrin 4. Cobalt-precorrin 3 + S-Adenosyl-L-methionine <=> Cobalt-precorrin 4 + S-Adenosyl-L-homocysteine (R05809, EC 2.1.1.131). Catalysed by precorrin-2 C20-methyltransferase / precorrin-3B C17-methyltransferase: NRK68_27245.
- L-Allothreonine <=> Glycine. L-Allothreonine <=> Glycine + Acetaldehyde (R06171, EC 4.1.2.48). Catalysed by threonine aldolase: NRK68_04140, NRK68_04310.
- 7,9,12-Decaketide intermediate 4 <=> 7,9,12-Decaketide intermediate 5. 7,9,12-Decaketide intermediate 4 + NADPH + H+ <=> 7,9,12-Decaketide intermediate 5 + NADP+ (R09264, EC 1.1.1.-). Catalysed by ketoreductase: fabG.
- 1D-chiro-Inositol <=> 1-Keto-D-chiro-inositol. 1D-chiro-Inositol + NAD+ <=> 1-Keto-D-chiro-inositol + NADH + H+ (R09951, EC 1.1.1.369). Catalysed by myo-inositol 2-dehydrogenase / D-chiro-inositol 1-dehydrogenase: NRK68_12195, NRK68_27815.
- Linamarin <=> Acetone cyanohydrin. Linamarin + H2O <=> Acetone cyanohydrin + beta-D-Glucose (R10040, EC 3.2.1.21). Catalysed by beta-glucosidase: NRK68_05565, NRK68_10970; beta-glucosidase: NRK68_12445, NRK68_33030.
- Propan-2-ol <=> Acetone. Propan-2-ol + NAD+ <=> Acetone + NADH + H+ (R10703, EC 1.1.1.-). Catalysed by alcohol dehydrogenase: NRK68_03655.
- (S)-2-Aminobutanoate <=> 2-Oxobutanoate. (S)-2-Aminobutanoate + 2-Oxoglutarate <=> 2-Oxobutanoate + L-Glutamate (R10991, EC 2.6.1.42). Catalysed by branched-chain amino acid aminotransferase: NRK68_06850, NRK68_24265.
- (S)-2-Aminobutanoate <=> gamma-L-Glutamyl-L-2-aminobutyrate. ATP + L-Glutamate + (S)-2-Aminobutanoate <=> ADP + Orthophosphate + gamma-L-Glutamyl-L-2-aminobutyrate (R10993, EC 6.3.2.2). Catalysed by glutamate---cysteine ligase: egtA.
- Bilirubin <=> Biliverdin. Bilirubin + Oxidised coenzyme F420-(gamma-Glu)n <=> Biliverdin + Reduced coenzyme F420-(gamma-Glu)n (R12481, EC 1.3.98.-). Catalysed by F420H(2)-dependent biliverdin reductase: NRK68_17975.
- Daidzin <=> Daidzein. Daidzin + H2O <=> Daidzein + beta-D-Glucose (R13051, EC 3.2.1.21). Catalysed by beta-glucosidase: NRK68_05565, NRK68_10970; beta-glucosidase: NRK68_12445, NRK68_33030.
- Acyl-[acyl-carrier protein] + Malonyl-[acyl-carrier protein] <=> 3-Oxoacyl-[acyl-carrier protein] + CO2 + Acyl-carrier protein (R02768, EC 2.3.1.179). Catalysed by 3-oxoacyl-[acyl-carrier-protein] synthase II: fabF.
- 1,3,4,6-Tetrachloro-1,4-cyclohexadiene + H2O <=> 2,4,5-Trichloro-2,5-cyclohexadiene-1-ol + Hydrochloric acid (R05369, EC 3.8.1.5). Catalysed by haloalkane dehalogenase: NRK68_26610.
- 2,4,5-Trichloro-2,5-cyclohexadiene-1-ol + H2O <=> 2,5-Dichloro-2,5-cyclohexadiene-1,4-diol + Hydrochloric acid (R05370, EC 3.8.1.5). Catalysed by haloalkane dehalogenase: NRK68_26610.

Other genes on the map:
- NRK68_13845: fatty acid desaturase [K00507; EC 1.14.19.1]
- atpB (NRK68_23480): F0F1 ATP synthase subunit A [K02108]
- NRK68_23490: F0F1 ATP synthase subunit B [K02109]
- NRK68_23485: F0F1 ATP synthase subunit C [K02110]
- atpA (NRK68_23500): F0F1 ATP synthase subunit alpha [K02111; EC 7.1.2.2, 7.2.2.1]
- atpD (NRK68_23510): F0F1 ATP synthase subunit beta [K02112; EC 7.1.2.2, 7.2.2.1]
- NRK68_23495: F0F1 ATP synthase subunit delta [K02113]
- NRK68_23515: F0F1 ATP synthase subunit epsilon [K02114]
- NRK68_23505: F0F1 ATP synthase subunit gamma [K02115]
- ctaD (NRK68_09790): cytochrome c oxidase subunit I [K02274; EC 7.1.1.9]
- coxB (NRK68_09795): cytochrome c oxidase subunit II [K02275; EC 7.1.1.9]
- NRK68_09770: heme-copper oxidase subunit III [K02276; EC 7.1.1.9]
- nagB (NRK68_22810): glucosamine-6-phosphate deaminase [K02564; EC 3.5.99.6]
- NRK68_09480: penicillin-binding protein 2 [K03587; EC 3.4.16.4]
- NRK68_13665: NAD(P)/FAD-dependent oxidoreductase [K03885; EC 1.6.5.9]
- NRK68_16010: NAD(P)/FAD-dependent oxidoreductase [K03885; EC 1.6.5.9]
- NRK68_35775: FAD-dependent oxidoreductase [K03885; EC 1.6.5.9]
- NRK68_35865: FAD-dependent oxidoreductase [K03885; EC 1.6.5.9]
- NRK68_09765: c-type cytochrome [K03889; EC 7.1.1.8]
- NRK68_09760: Rieske (2Fe-2S) protein [K03890; EC 7.1.1.8]
- NRK68_09755: ubiquinol-cytochrome c reductase cytochrome b subunit [K03891; EC 7.1.1.8]
- NRK68_08415: penicillin-binding transpeptidase domain-containing protein [K05364]
- NRK68_17185: penicillin-binding protein 2 [K05364]
- NRK68_23220: penicillin-binding transpeptidase domain-containing protein [K05364]
- NRK68_21720: penicillin-binding protein [K05366; EC 2.4.99.28, 3.4.16.4]
- mrdA (NRK68_11740): penicillin-binding protein 2 [K05515; EC 3.4.16.4]
- mrdA (NRK68_18640): penicillin-binding protein 2 [K05515; EC 3.4.16.4]
- NRK68_14410: D-alanyl-D-alanine carboxypeptidase [K07258; EC 3.4.16.4]
- NRK68_20820: D-alanyl-D-alanine carboxypeptidase [K07258; EC 3.4.16.4]
- dacB (NRK68_18685): D-alanyl-D-alanine carboxypeptidase/D-alanyl-D-alanine-endopeptidase [K07259; EC 3.4.16.4, 3.4.21.-]
- dacB (NRK68_31275): D-alanyl-D-alanine carboxypeptidase/D-alanyl-D-alanine-endopeptidase [K07259; EC 3.4.16.4, 3.4.21.-]
- NRK68_18495: SidA/IucD/PvdA family monooxygenase [K10531; EC 1.14.13.195, 1.14.13.196]
- NRK68_31145: lysine N(6)-hydroxylase/L-ornithine N(5)-oxygenase family protein [K10531; EC 1.14.13.195, 1.14.13.196]
- NRK68_03920: glycosyltransferase family 39 protein [K14340; EC 2.4.1.-]
- NRK68_23130: hypothetical protein [K14340; EC 2.4.1.-]
- NRK68_04400: flavin reductase family protein [K21297; EC 1.5.1.36]
- NRK68_04720: acyl-CoA desaturase [K22769; EC 1.14.19.-]
- NRK68_04715: ferredoxin reductase [K22770]
- NRK68_09785: cytochrome c oxidase subunit 4 [K27109; EC 7.1.1.9]

Name of this pathway: Metabolic pathways - Streptomyces yangpuensis
KEGG pathway syan01100

Modules complete in this genome:
- Valine/isoleucine biosynthesis, pyruvate => valine / 2-oxobutanoate => isoleucine (M00019)
- Serine biosynthesis, glycerate-3P => serine (M00020)
- GABA (gamma-Aminobutyrate) shunt (M00027)
- Riboflavin biosynthesis, plants and bacteria, GTP => riboflavin/FMN/FAD (M00125)
- C10-C20 isoprenoid biosynthesis, bacteria (M00364)
- C10-C20 isoprenoid biosynthesis, archaea (M00365)
- Histidine biosynthesis, PRPP => histidine (M00026)
- Ornithine biosynthesis, glutamate => ornithine (M00028)
- Methionine degradation (M00035)
- De novo purine biosynthesis, PRPP + glutamine => IMP (M00048)
- Adenine ribonucleotide biosynthesis, IMP => ADP,ATP (M00049)
- Guanine ribonucleotide biosynthesis, IMP => GDP,GTP (M00050)
- Pyrimidine ribonucleotide biosynthesis, UMP => UDP/UTP,CDP/CTP (M00052)
- Deoxyribonucleotide biosynthesis, ADP/GDP/CDP/UDP => dATP/dGTP/dCTP/dUTP (M00053)
- beta-Oxidation, acyl-CoA synthesis (M00086)
- Cysteine biosynthesis, homocysteine + serine => cysteine (M00338)
- NADH:quinone oxidoreductase, prokaryotes (M00144)
- Succinate dehydrogenase, prokaryotes (M00149)
- Citrate cycle, first carbon oxidation, oxaloacetate => 2-oxoglutarate (M00010)
- Citrate cycle, second carbon oxidation, 2-oxoglutarate => oxaloacetate (M00011)
- Glycolysis, core module involving three-carbon compounds (M00002)
- Gluconeogenesis, oxaloacetate => fructose-6P (M00003)
- Pentose phosphate pathway (Pentose phosphate cycle) (M00004)
- PRPP biosynthesis, ribose-5P => PRPP (M00005)
- Pentose phosphate pathway, oxidative phase, glucose-6P => ribulose-5P (M00006)
- Glycolysis (Embden-Meyerhof pathway), glucose => pyruvate (M00001)
- NAD biosynthesis, aspartate => quinolinate => NAD (M00115)
- Pantothenate biosynthesis, valine/L-aspartate => pantothenate (M00119)
- Pentose phosphate pathway, non-oxidative phase, fructose-6P => ribose-5P (M00007)
- Citrate cycle (TCA cycle, Krebs cycle) (M00009)
- Proline biosynthesis, glutamate => proline (M00015)
- Lysine biosynthesis, succinyl-DAP pathway, aspartate => lysine (M00016)
- Threonine biosynthesis, aspartate => homoserine => threonine (M00018)
- Cobalamin biosynthesis, cobyrinate a,c-diamide => cobalamin (M00122)
- Biotin biosynthesis, pimeloyl-ACP/CoA => biotin (M00123)
- C5 isoprenoid biosynthesis, non-mevalonate pathway (M00096)
- Lycopene biosynthesis, geranylgeranyl-PP => lycopene (M00097)
- Propanoyl-CoA metabolism, propanoyl-CoA => succinyl-CoA (M00741)
- Assimilatory sulfate reduction, sulfate => H2S (M00176)
- Type II polyketide backbone biosynthesis, acyl-CoA + malonyl-CoA => polyketide (M00778)
- Purine degradation, xanthine => urea (M00546)
- Cytochrome bc1 complex respiratory unit (M00151)
- Cytochrome c oxidase, prokaryotes (M00155)
- Glycine cleavage system (M00621)
- Galactose degradation, Leloir pathway, galactose => alpha-D-glucose-1P (M00632)
- UDP-Gal biosynthesis, Gal => UDP-Gal (M00554)
- Isoleucine biosynthesis, threonine => 2-oxobutanoate => isoleucine (M00570)
- F-type ATPase, prokaryotes and chloroplasts (M00157)
- Phosphate acetyltransferase-acetate kinase pathway, acetyl-CoA => acetate (M00579)
- Leucine biosynthesis, 2-oxoisovalerate => 2-oxoisocaproate (M00432)
- CAM (Crassulacean acid metabolism), dark (M00168)
- Pyruvate oxidation, pyruvate => acetyl-CoA (M00307)
- beta-Oxidation (M00087)
- Phosphatidylethanolamine (PE) biosynthesis, PA => PS => PE (M00093)
- Arginine biosynthesis, ornithine => arginine (M00844)
- Siroheme biosynthesis, glutamyl-tRNA => siroheme (M00846)
- dTDP-L-Rha biosynthesis, Glc-1P => dTDP-L-Rha (M00793)
- Lipoic acid biosynthesis, plants and bacteria, octanoyl-ACP => dihydrolipoyl-E2/H (M00881)
- Pyrimidine deoxyribonucleotide biosynthesis, UDP => dTTP (M00938)
- Proline degradation, proline => glutamate (M00970)
- Proline metabolism (M00972)
- Heme biosynthesis, bacteria, glutamyl-tRNA => coproporphyrin III => heme (M00926)
- UDP-GlcNAc biosynthesis, prokaryotes, Fru-6P => UDP-GlcNAc (M00909)
- Adenine ribonucleotide degradation, AMP => Urate (M00958)
- Pyridoxal phosphate biosynthesis, R5P + glyceraldehyde-3P + glutamine => pyridoxal-P (M00916)
- Menaquinone biosynthesis, futalosine pathway (M00930)
- UDP-MurNAc biosynthesis, Fru-6P => UDP-MurNAc (M00995)
- GDP-L-Fuc biosynthesis, GDP-Man => GDP-L-Fuc (M01016)
- Deferoxamine biosynthesis, lysine => deferoxamine E/B (M01053)
- Ornithine-ammonia cycle (M00978)
- GDP-Man biosynthesis, Fru-6P => GDP-Man (M01000)

Related pathways:
- Glycolysis / Gluconeogenesis; Citrate cycle (TCA cycle); Pentose phosphate pathway; Pentose and glucuronate interconversions; Fructose and mannose metabolism; Galactose metabolism; Ascorbate and aldarate metabolism; Fatty acid biosynthesis; Fatty acid degradation; Ubiquinone and other terpenoid-quinone biosynthesis; Oxidative phosphorylation; Arginine biosynthesis; Purine metabolism; Pyrimidine metabolism; Alanine, aspartate and glutamate metabolism; Tetracycline biosynthesis; Glycine, serine and threonine metabolism; Monobactam biosynthesis; Cysteine and methionine metabolism; Valine, leucine and isoleucine degradation; Valine, leucine and isoleucine biosynthesis; Lysine biosynthesis; Lysine degradation; Penicillin and cephalosporin biosynthesis; Arginine and proline metabolism; Carbapenem biosynthesis; Histidine metabolism; Tyrosine metabolism; Phenylalanine metabolism; Chlorocyclohexane and chlorobenzene degradation; Benzoate degradation; Tryptophan metabolism; Phenylalanine, tyrosine and tryptophan biosynthesis; Novobiocin biosynthesis; Phenazine biosynthesis; beta-Alanine metabolism; Taurine and hypotaurine metabolism; Selenocompound metabolism; Cyanoamino acid metabolism; D-Amino acid metabolism; Glutathione metabolism; Starch and sucrose metabolism; Other glycan degradation; Other types of O-glycan biosynthesis; Mannose type O-glycan biosynthesis; Amino sugar and nucleotide sugar metabolism; Streptomycin biosynthesis; Polyketide sugar unit biosynthesis; Acarbose and validamycin biosynthesis; O-Antigen nucleotide sugar biosynthesis; O-Antigen repeat unit biosynthesis; Exopolysaccharide biosynthesis; Peptidoglycan biosynthesis; Teichoic acid biosynthesis; Glycerolipid metabolism; Inositol phosphate metabolism; Glycerophospholipid metabolism; Ether lipid metabolism; alpha-Linolenic acid metabolism; Sphingolipid metabolism; Pyruvate metabolism; Xylene degradation; Toluene degradation; Chloroalkane and chloroalkene degradation; Naphthalene degradation; Aminobenzoate degradation; Glyoxylate and dicarboxylate metabolism; Nitrotoluene degradation; Propanoate metabolism; Styrene degradation; Butanoate metabolism; C5-Branched dibasic acid metabolism; One carbon pool by folate; Methane metabolism; Carbon fixation by Calvin cycle; Other carbon fixation pathways; Thiamine metabolism; Riboflavin metabolism; Vitamin B6 metabolism; Nicotinate and nicotinamide metabolism; Pantothenate and CoA biosynthesis; Biotin metabolism; Lipoic acid metabolism; Folate biosynthesis; Porphyrin metabolism; Terpenoid backbone biosynthesis; Carotenoid biosynthesis; Pinene, camphor and geraniol degradation; Sesquiterpenoid and triterpenoid biosynthesis; Nitrogen metabolism; Sulfur metabolism; Caprolactam degradation; Degradation of flavonoids; Steroid degradation; Biosynthesis of various plant secondary metabolites; Biosynthesis of unsaturated fatty acids; Biosynthesis of siderophore group nonribosomal peptides; Biosynthesis of type II polyketide backbone; Biosynthesis of type II polyketide products; Biosynthesis of enediyne antibiotics
